Phenylalanine, tyrosine and tryptophan biosynthesis - Burkholderia pseudomallei A79A
KEGG pathway bpso00400
Organism: Burkholderia pseudomallei A79A (Prokaryotes > Bacteria > Betaproteobacteria > Burkholderia)
Genes are placed on KEGG's reference pathway by orthology. The organism may not use every step.
Class: Metabolism > Amino acid metabolism

Shikimate pathway, phosphoenolpyruvate + erythrose-4P => chorismate (module M00022, complete in this genome)
1. Phosphoenolpyruvate + D-Erythrose 4-phosphate => 2-Dehydro-3-deoxy-D-arabino-heptonate 7-phosphate. Phosphoenolpyruvate + D-Erythrose 4-phosphate + H2O <=> 2-Dehydro-3-deoxy-D-arabino-heptonate 7-phosphate + Orthophosphate (R01826, EC 2.5.1.54). Catalysed by 3-deoxy-7-phosphoheptulonate synthase: X996_1319, X996_4503.
2. 2-Dehydro-3-deoxy-D-arabino-heptonate 7-phosphate => 3-Dehydroquinate. 2-Dehydro-3-deoxy-D-arabino-heptonate 7-phosphate <=> 3-Dehydroquinate + Orthophosphate (R03083, EC 4.2.3.4). Catalysed by 3-dehydroquinate synthase: aroB (X996_952).
3. 3-Dehydroquinate <=> 3-Dehydroshikimate. 3-Dehydroquinate <=> 3-Dehydroshikimate + H2O (R03084, EC 4.2.1.10). Catalysed by 3-dehydroquinate dehydratase II: aroQ (X996_1173), aroQ (X996_4776).
4. 3-Dehydroshikimate <=> Shikimate. Shikimate + NADP+ <=> 3-Dehydroshikimate + NADPH + H+ (R02413, EC 1.1.1.25). Catalysed by shikimate dehydrogenase: aroE (X996_1179).
5. Shikimate => Shikimate 3-phosphate. ATP + Shikimate <=> ADP + Shikimate 3-phosphate (R02412, EC 2.7.1.71). Catalysed by shikimate kinase: X996_951.
6. Shikimate 3-phosphate <=> 5-O-(1-Carboxyvinyl)-3-phosphoshikimate. Phosphoenolpyruvate + Shikimate 3-phosphate <=> Orthophosphate + 5-O-(1-Carboxyvinyl)-3-phosphoshikimate (R03460, EC 2.5.1.19). Catalysed by 3-phosphoshikimate 1-carboxyvinyltransferase: X996_16, aroA (X996_17), aroA (X996_1639).
7. 5-O-(1-Carboxyvinyl)-3-phosphoshikimate => Chorismate. 5-O-(1-Carboxyvinyl)-3-phosphoshikimate <=> Chorismate + Orthophosphate (R01714, EC 4.2.3.5). Catalysed by chorismate synthase: aroC (X996_2686).

Tryptophan biosynthesis, chorismate => tryptophan (module M00023, complete in this genome)
1. Chorismate => Anthranilate. Chorismate + Ammonia <=> Anthranilate + Pyruvate + H2O (R00985, EC 4.1.3.27). Catalysed by anthranilate synthase component I: trpE (X996_1078); anthranilate synthase component II: X996_1077. Alternatively: Chorismate + L-Glutamine <=> Anthranilate + Pyruvate + L-Glutamate (R00986, EC 4.1.3.27). Catalysed by anthranilate synthase component I: trpE; anthranilate synthase component II: X996_1077.
2. Anthranilate <=> N-(5-Phospho-D-ribosyl)anthranilate. N-(5-Phospho-D-ribosyl)anthranilate + Diphosphate <=> Anthranilate + 5-Phospho-alpha-D-ribose 1-diphosphate (R01073, EC 2.4.2.18). Catalysed by anthranilate phosphoribosyltransferase: trpD (X996_1076).
3. N-(5-Phospho-D-ribosyl)anthranilate <=> 1-(2-Carboxyphenylamino)-1-deoxy-D-ribulose 5-phosphate (R03509, EC 5.3.1.24). Catalysed by phosphoribosylanthranilate isomerase: X996_5847.
4. 1-(2-Carboxyphenylamino)-1-deoxy-D-ribulose 5-phosphate <=> Indoleglycerol phosphate. 1-(2-Carboxyphenylamino)-1-deoxy-D-ribulose 5-phosphate <=> Indoleglycerol phosphate + CO2 + H2O (R03508, EC 4.1.1.48). Catalysed by indole-3-glycerol phosphate synthase: X996_1075.
5. Indoleglycerol phosphate <=> L-Tryptophan. L-Serine + Indoleglycerol phosphate <=> L-Tryptophan + D-Glyceraldehyde 3-phosphate + H2O (R02722, EC 4.2.1.20). Catalysed by tryptophan synthase alpha chain: trpA (X996_5850); tryptophan synthase beta chain: trpB (X996_5848).

Phenylalanine biosynthesis, chorismate => phenylpyruvate => phenylalanine (module M00024, complete in this genome)
1. Chorismate <=> Prephenate (R01715, EC 5.4.99.5). Catalysed by chorismate mutase: X996_1599; chorismate mutase / prephenate dehydratase: pheA (X996_1638).
2. Prephenate => Phenylpyruvate. Prephenate <=> Phenylpyruvate + H2O + CO2 (R01373, EC 4.2.1.51, 4.2.1.91). Catalysed by cyclohexadienyl dehydratase: pheC (X996_718); chorismate mutase / prephenate dehydratase: pheA.
3. Phenylpyruvate <=> L-Phenylalanine. L-Phenylalanine + 2-Oxoglutarate <=> Phenylpyruvate + L-Glutamate (R00694, EC 2.6.1.57, 2.6.1.9). Catalysed by histidinol-phosphate aminotransferase: hisC (X996_982), hisC (X996_156), X996_2439, X996_3948; aromatic-amino-acid transaminase: X996_4753, tyrB (X996_4040), tyrB (X996_5306).

Further reactions
- 3-(4-Hydroxyphenyl)pyruvate <=> L-Tyrosine. L-Tyrosine + 2-Oxoglutarate <=> 3-(4-Hydroxyphenyl)pyruvate + L-Glutamate (R00734, EC 2.6.1.57, 2.6.1.9). Catalysed by histidinol-phosphate aminotransferase: hisC, X996_2439, X996_3948; aromatic-amino-acid transaminase: X996_4753, tyrB.
- Prephenate => L-Arogenate. Oxaloacetate + L-Arogenate <=> L-Aspartate + Prephenate (R01731, EC 2.6.1.57). Catalysed by aromatic-amino-acid transaminase: X996_4753, tyrB.
- L-Arogenate => L-Phenylalanine. L-Arogenate <=> L-Phenylalanine + H2O + CO2 (R00691, EC 4.2.1.51, 4.2.1.91). Catalysed by cyclohexadienyl dehydratase: pheC; chorismate mutase / prephenate dehydratase: pheA.
- 3-Dehydroshikimate => 3,4-Dihydroxybenzoate. 3-Dehydroshikimate <=> 3,4-Dihydroxybenzoate + H2O (R01627, EC 4.2.1.118). Catalysed by 3-dehydroshikimate dehydratase: X996_4777.
- Shikimate <=> 3-Dehydroshikimate. Shikimate + NAD+ <=> 3-Dehydroshikimate + NADH + H+ (R06847, EC 1.1.1.24). Catalysed by quinate/shikimate dehydrogenase (NAD+): X996_4775.
- Indoleglycerol phosphate <=> Indole. Indoleglycerol phosphate <=> Indole + D-Glyceraldehyde 3-phosphate (R02340, EC 4.2.1.20). Catalysed by tryptophan synthase alpha chain: trpA; tryptophan synthase beta chain: trpB.
- Indole => L-Tryptophan. L-Serine + Indole <=> L-Tryptophan + H2O (R00674, EC 4.2.1.20). Catalysed by tryptophan synthase alpha chain: trpA; tryptophan synthase beta chain: trpB.
- L-Phenylalanine => L-Tyrosine. Tetrahydrobiopterin + L-Phenylalanine + Oxygen <=> Dihydrobiopterin + L-Tyrosine + H2O (R01795, EC 1.14.16.1). Catalysed by phenylalanine-4-hydroxylase: phhA (X996_686).
- Quinate <=> 3-Dehydroquinate. Quinate + NAD+ <=> 3-Dehydroquinate + NADH + H+ (R01872, EC 1.1.1.24). Catalysed by quinate/shikimate dehydrogenase (NAD+): X996_4775.

Modules complete in this genome
- Shikimate pathway, phosphoenolpyruvate + erythrose-4P => chorismate (M00022)
- Tryptophan biosynthesis, chorismate => tryptophan (M00023)
- Phenylalanine biosynthesis, chorismate => phenylpyruvate => phenylalanine (M00024)
